Folate biosynthesis in Synechocystis sp. PCC 6803
Subsystem of Published model iJN678, a genome-scale metabolic model of Synechocystis sp. PCC 6803. It holds 1 reaction and 1 gene.
The model file names no subsystems; reactions are grouped by the subsystem or pathway that their identifiers have in BiGG, VMH, KEGG or MetaCyc, so a group may be only a fragment of its pathway.

1. dihydroneopterin aldolase (DHNPA)
   Dihydroneopterin => 2-Amino-4-hydroxy-6-hydroxymethyl-7,8-dihydropteridine + Glycolaldehyde  (cytosplasm)
   Genes: slr1626